Methionine Metabolism in an organism or community that the file does not name
Subsystem of iSFV_1184 (pascalaldo/bigg_models_data), a genome-scale metabolic model of an organism or community that the file does not name. It holds 14 reactions and 14 genes.

reaction | equation | compartment | EC | gene rule | PMID
S-adenosylhomocysteine nucleosidase | S-Adenosyl-L-homocysteine + H2O -> Adenine + S-Ribosyl-L-homocysteine | cytosol | 3.2.2.9 | SFV_0144 | -
S-ribosylhomocysteine cleavage enzyme | S-Ribosyl-L-homocysteine -> L-Homocysteine + 4,5-dihydroxy-2,3-pentanedione | cytosol | 4.4.1.21 | SFV_2817 | -
4,5-dihydroxy-2,3-pentanedione cyclization (spontaneous) | 4,5-dihydroxy-2,3-pentanedione -> (2R,4S)-2-methyl-2,4-dihydroxydihydrofuran-3-one | cytosol | - | none (spontaneous) | -
(2R,4S)-2-methyl-2,3,3,4-tetrahydroxytetrahydrofuran synthesis (spontaneous) | (2R,4S)-2-methyl-2,4-dihydroxydihydrofuran-3-one + H2O -> (2R,4S)-2-methyl-2,3,3,4-tetrahydroxytetrahydrofuran | cytosol | - | none (spontaneous) | -
4 5 dihydroxy 2 3 pentanedione cyclization spontaneous | 4,5-dihydroxy-2,3-pentanedione -> H2O + 4-hydroxy-5-methyl-3-2H-furanone | cytosol | - | none (spontaneous) | -
methionine synthase | 5-Methyltetrahydrofolate + L-Homocysteine -> L-Methionine + 5,6,7,8-Tetrahydrofolate + H+ | cytosol | 2.1.1.13 | SFV_4090 or SFV_3669 | -
methionine adenosyltransferase | H2O + L-Methionine + ATP -> Diphosphate + Phosphate + S-Adenosyl-L-methionine | cytosol | 2.5.1.6 | SFV_2996 | -
methionine oxidation (spontaneous) | L-Methionine + Hydrogen peroxide -> H2O + L-Methionine Sulfoxide | cytosol | - | none (spontaneous) | -
L-methionine-S-oxide reductase | L-Methionine Sulfoxide + Reduced thioredoxin -> Oxidized thioredoxin + H2O + L-Methionine | cytosol | 1.8.4.13, 1.8.4.14 | (SFV_4269 and SFV_2645) or (SFV_4269 and SFV_3723) or (SFV_3536 and SFV_2645) or (SFV_3536 and SFV_3723) | -
methionine oxidation 2 (spontaneous) | L-Methionine + Hydrogen peroxide -> H2O + L-methionine-R-sulfoxide | cytosol | - | none (spontaneous) | -
L-methionine-R-sulfoxide reductase | Reduced thioredoxin + L-methionine-R-sulfoxide -> Oxidized thioredoxin + H2O + L-Methionine | cytosol | 1.8.4.14 | (SFV_1437 and SFV_2645) or (SFV_1437 and SFV_3723) | -
homoserine O-succinyltransferase | Succinyl-CoA + L-Homoserine -> O-Succinyl-L-homoserine + CoA | cytosol | 2.3.1.46 | SFV_4084 | -
O-succinylhomoserine lyase (L-cysteine) | O-Succinyl-L-homoserine + L-Cysteine -> L-Cystathionine + H+ + Succinate | cytosol | 2.5.1.48 | SFV_4009 | -
cystathionine b-lyase | L-Cystathionine + H2O -> Pyruvate + L-Homocysteine + Ammonium | cytosol | 4.4.1.8 | SFV_1639 or SFV_3058 | -